Cardiolipin Biosynthesis CL(a-13:0/a-15:0/i-17:0/22:0) (SMP0360665)

Organism: Homo sapiens
Category: Metabolite Pathway / Metabolic

Description:
Cardiolipin (CL) is an important component of the inner mitochondrial membrane where it constitutes about 20% of the total lipid composition. It is essential for the optimal function of numerous enzymes that are involved in mitochondrial energy metabolism (Wikipedia). Cardiolipin biosynthesis occurs mainly in the mitochondria, but there also exists an alternative synthesis route for CDP-diacylglycerol that takes place in the endoplasmic reticulum. This second route may supplement this pathway. All membrane-localized enzymes are coloured dark green in the image. First, dihydroxyacetone phosphate (or glycerone phosphate) from glycolysis is used by the cytosolic enzyme glycerol-3-phosphate dehydrogenase [NAD(+)] to synthesize sn-glycerol 3-phosphate. Second, the mitochondrial outer membrane enzyme glycerol-3-phosphate acyltransferase esterifies an acyl-group to the sn-1 position of sn-glycerol 3-phosphate to form 1-acyl-sn-glycerol 3-phosphate (lysophosphatidic acid or LPA). Third, the enzyme 1-acyl-sn-glycerol-3-phosphate acyltransferase converts LPA into phosphatidic acid (PA or 1,2-diacyl-sn-glycerol 3-phosphate) by esterifying an acyl-group to the sn-2 position of the glycerol backbone. PA is then transferred to the inner mitochondrial membrane to continue cardiolipin synthesis. Fourth, magnesium-dependent phosphatidate cytidylyltransferase catalyzes the conversion of PA into CDP-diacylglycerol. Fifth, CDP-diacylglycerol--glycerol-3-phosphate 3-phosphatidyltransferase synthesizes phosphatidylglycerophosphate (PGP). Sixth, phosphatidylglycerophosphatase and protein-tyrosine phosphatase dephosphorylates PGP to form phosphatidylglycerol (PG). Last, cardiolipin synthase catalyzes the synthesis of cardiolipin by transferring a phosphatidyl group from a second CDP-diacylglycerol to PG. It requires a divalent metal cation cofactor.

Proteins:
Glycerol-3-phosphate dehydrogenase [NAD(+)], cytoplasmic (GPD1, P21695); 1-Acyl-sn-glycerol-3-phosphate acyltransferase epsilon (AGPAT5, Q9NUQ2); Phosphatidate cytidylyltransferase 2 (CDS2, O95674); CDP-diacylglycerol--glycerol-3-phosphate 3-phosphatidyltransferase, mitochondrial (PGS1, Q32NB8); Phosphatidylglycerophosphatase and protein-tyrosine phosphatase 1 (PTPMT1, Q8WUK0); Cardiolipin synthase (CRLS1, Q9UJA2); Glycerol-3-phosphate acyltransferase

Genes in the diagram:
GPAM

Metabolites:
Anteisopentadecanoyl-CoA; Anteisotridecanoyl-CoA; CDP-DG(a-13:0/a-15:0); Coenzyme A; Cytidine monophosphate; Cytidine triphosphate; Dihydroxyacetone phosphate; Glycerol 3-phosphate; Hydrogen Ion; LysoPA(a-13:0/0:0); NAD; NADH; PA(a-13:0/a-15:0); PG(16:0/16:0); PGP(a-13:0/a-15:0); Phosphate; Pyrophosphate; Water

Reactions among these elements:
1. Dihydroxyacetone phosphate + NADH => Glycerol 3-phosphate + NAD; catalysed by Glycerol-3-phosphate dehydrogenase [NAD(+)], cytoplasmic (GPD1)
2. Anteisotridecanoyl-CoA + Glycerol 3-phosphate => Coenzyme A + LysoPA(a-13:0/0:0); catalysed by Glycerol-3-phosphate acyltransferase (GPAM)
3. LysoPA(a-13:0/0:0) + Anteisopentadecanoyl-CoA => PA(a-13:0/a-15:0) + Coenzyme A; catalysed by 1-Acyl-sn-glycerol-3-phosphate acyltransferase epsilon (AGPAT5)
4. Cytidine triphosphate + PA(a-13:0/a-15:0) => Pyrophosphate + CDP-DG(a-13:0/a-15:0); catalysed by Phosphatidate cytidylyltransferase 2 (CDS2)
5. CDP-DG(a-13:0/a-15:0) + Glycerol 3-phosphate => PGP(a-13:0/a-15:0) + Cytidine monophosphate; catalysed by CDP-diacylglycerol--glycerol-3-phosphate 3-phosphatidyltransferase, mitochondrial (PGS1)

References:
PMID 16678169, PMID 21173190, PMID 22409430, PMID 16460752, PMID 24549054, PMID 7772607, PMID 14702039, PMID 17974005